1_base (AuReMe/MeneVal): 3-hydroxypropanoate cycle
Organism: an organism or community that the file does not name
5 reactions and 9 genes.

1. (R)-2-Methyl-3-oxopropanoyl-CoA CoA-carbonylmutase (METHYLMALONYL-COA-MUT-RXN)
   (R)-methylmalonyl-CoA <-> succinyl-CoA  (cytosol)
   Genes: c3498

2. 3-hydroxypropionate dehydrogenase (NADP+) (RXN-8974)
   3-oxopropanoate + NADPH + H+ -> 3-hydroxypropanoate + NADP+  (cytosol)
   Genes: c1145

3. Carbonic acid hydro-lyase (RXN0-5224)
   hydrogencarbonate + H+ <-> CO2 + H2O  (cytosol)
   Genes: (c0044) or (c0155) or (c1664)

4. Biotin carboxylase (BIOTIN-CARBOXYL-RXN)
   a [biotin carboxyl-carrier-protein dimer]-N6-biotinyl-L-lysine + hydrogencarbonate + ATP -> phosphate + a [carboxyl-carrier protein dimer]-N6-carboxybiotinyl-L-lysine + ADP + H+  (cytosol)
   Genes: c4012

5. Acetyl-coenzyme A carboxylase carboxyl transferase subunit beta (RXN0-5055)
   acetyl-CoA + a [carboxyl-carrier protein dimer]-N6-carboxybiotinyl-L-lysine -> malonyl-CoA + a [biotin carboxyl-carrier-protein dimer]-N6-biotinyl-L-lysine  (cytosol)
   Genes: (c2861) or (c2864) or (c0223) or (c4012)